One subsystem of Path2Models BMID000000142663, a genome-scale metabolic model of Glaciecola psychrophila 170: 13 reactions and 13 genes.
The model assigns no subsystems; reactions are grouped by the KEGG pathway of their KEGG reaction, so a group may be only a fragment of its pathway. Arrows are two-way because the pipeline did not curate directions.

1. Biotinyl-5'-AMP:apo-[carboxylase] ligase (AMP-forming), EC 6.3.4.10, 6.3.4.11, 6.3.4.15, 6.3.4.9
   H(+) + AMP + Holo-[carboxylase] ⇌ biotinyl-5'-AMP + Apo-[carboxylase]  (intracellular)
   Genes: C427_5190

2. biotin:CoA ligase (AMP-forming), EC 6.2.1.11, 6.3.4.10, 6.3.4.11, 6.3.4.15, 6.3.4.9
   H(+) + ATP + biotin ⇌ diphosphate(3-) + biotinyl-5'-AMP  (intracellular)
   Genes: C427_5190

3. dethiobiotin:sulfur sulfurtransferase, EC 2.8.1.6
   2 H(+) + dethiobiotin(1-) + 2 S-adenosyl-L-methionine + 2 e(-) + a sulfur acceptor ⇌ biotin + 2 5'-deoxyadenosine + 2 L-methionine zwitterion  (intracellular)
   Genes: C427_3238

4. 7,8-Diaminononanoate:carbon-dioxide cyclo-ligase, EC 6.3.3.3
   3 H(+) + dethiobiotin(1-) + ADP + phosphate ⇌ 7,8-diaminononanoate cation + CO(2) + ATP  (intracellular)
   Genes: C427_3236

5. 6-Carboxyhexanoyl-CoA:L-alanine C-carboxyhexanoyltransferase (decarboxylating), EC 2.3.1.47
   H(+) + L-alanine zwitterion + pimeloyl-CoA(5-) ⇌ 8-amino-7-oxononanoic acid zwitterion + CoA + CO(2)  (intracellular)
   Genes: C427_3237

6. S-Adenosyl-L-methionine:8-amino-7-oxononanoate aminotransferase, EC 2.6.1.62
   8-amino-7-oxononanoic acid zwitterion + S-adenosyl-L-methionine ⇌ 7,8-diaminononanoate cation + S-adenosyl-4-methylthio-2-oxobutanoate  (intracellular)
   Genes: C427_3239

7. RXN-11484.c, EC 2.3.1.47
   8-amino-7-oxononanoic acid zwitterion + CO(2) + holo-[acyl-carrier protein] ⇌ Pimelyl-[acyl-carrier protein] + L-alanine zwitterion  (intracellular)
   Genes: C427_3237

8. glutaryl-[acp]-methyl-ester:malonyl-[acyl-carrier protein] C-acyltransferase (decarboxylating), EC 2.3.1.179, 2.3.1.41
   CO(2) + holo-[acyl-carrier protein] + 3-Ketopimeloyl-[acp] methyl ester ⇌ carboxyacetyl-[acyl-carrier protein] + Glutaryl-[acp] methyl ester  (intracellular)
   Genes: C427_1386 or C427_2808

9. malonyl-[acyl-carrier protein]-methyl-ester:malonyl-[acyl-carrier protein] C-acyltransferase, EC 2.3.1.179, 2.3.1.41
   CO(2) + holo-[acyl-carrier protein] + 3-Ketoglutaryl-[acp] methyl ester ⇌ carboxyacetyl-[acyl-carrier protein] + Malonyl-[acp] methyl ester  (intracellular)
   Genes: C427_1386 or C427_2808

10. 3-hydroxyglutaryl-[acp]-methyl-ester:NADP+ oxidoreductase, EC 1.1.1.100
   H(+) + NADPH + 3-Ketoglutaryl-[acp] methyl ester ⇌ NADP(+) + 3-Hydroxyglutaryl-[acp] methyl ester  (intracellular)
   Genes: C427_0610 or C427_2806 or C427_3684 or C427_3961 or C427_4623

11. 3-hydroxyglutaryl-[acp]-methyl-ester hydro-lyase, EC 4.2.1.59
   H2O + Enoylglutaryl-[acp] methyl ester ⇌ 3-Hydroxyglutaryl-[acp] methyl ester  (intracellular)
   Genes: C427_4092

12. 3-hydroxypimeloyl-[acp]-methyl-ester:NADP+ oxidoreductase, EC 1.1.1.100
   H(+) + NADPH + 3-Ketopimeloyl-[acp] methyl ester ⇌ NADP(+) + 3-Hydroxypimeloyl-[acp] methyl ester  (intracellular)
   Genes: C427_0610 or C427_2806 or C427_3684 or C427_3961 or C427_4623

13. 3-hydroxypimeloyl-[acp]-methyl-ester hydro-lyase, EC 4.2.1.59
   H2O + Enoylpimeloyl-[acp] methyl ester ⇌ 3-Hydroxypimeloyl-[acp] methyl ester  (intracellular)
   Genes: C427_4092

Genes: C427_5190, C427_3238, C427_3236, C427_3239, C427_3237, C427_0610, C427_2806, C427_3684, C427_3961, C427_4623, C427_4092, C427_1386, C427_2808

Subsystem: Biotin metabolism